Viral life cycle - HIV-1 - Nostoc sp. ATCC 53789
KEGG pathway nost03250
Organism: Nostoc sp. ATCC 53789 (Prokaryotes > Bacteria > Cyanobacteriota > Nostoc)
The steps and any description are KEGG's general ones. This genome's genes are matched to them by orthology.
Class: Genetic Information Processing > Information processing in viruses

## Genes
  GJB62_12585: peptidylprolyl isomerase [K03767; EC 5.2.1.8]
